2015_07_07_model (marichards/methanococcus): Peptidoglycan biosynthesis
Organism: an organism or community that the file does not name
3 reactions and 3 genes.
The model file names no subsystems; reactions are grouped by the subsystem or pathway that their identifiers have in BiGG, VMH, KEGG or MetaCyc, so a group may be only a fragment of its pathway.

1. Undecaprenyl-diphospho-N-acetylmuramoyl-(N-acetylglucosamine)-, EC 6.3.1.2
   ATP + NH3 + Undecaprenyl-diphospho-N-acetylmuramoyl-N-acetylglucosamine-L-alanyl-gamma-D-glutamyl-L-lysyl-D-alanyl-D-alanine => H + Phosphate + ADP + Undecaprenyl-diphospho-N-acetylmuramoyl-N-acetylglucosamine-L-alanyl-D-isoglutaminyl-L-lysyl-D-alanyl-D-alanine  (cytosol)
   Genes: mmp1206
   KEGG R05030

2. UDPMurAc(oyl-L-Ala-D-gamma-Glu-L-Lys-D-Ala-D-Ala):undecaprenyl-, EC 2.7.8.13
   Undecaprenylphosphate + UDP-N-acetylmuramoyl-L-alanyl-D-glutamyl-6-carboxy-L-lysyl-D-alanyl-_D-alanine => UMP + Undecaprenyl-diphospho-N-acetylmuramoyl-L-alanyl-D-glutamyl-meso-2-6-diaminopimeloyl-D-alanyl-D-alanine  (cytosol)
   Genes: mmp1423
   KEGG R05630

3. UDP-N-acetylglucosamine-N-acetylmuramyl-(pentapeptide)pyrophosphoryl-undecaprenol N-acetylglucosamine transferase, EC 2.4.1.227
   UDP-N-acetylglucosamine + Undecaprenyl-diphospho-N-acetylmuramoyl-L-alanyl-D-glutamyl-meso-2-6-diaminopimeloyl-D-alanyl-D-alanine => UDP + Undecaprenyl-diphospho-N-acetylmuramoyl-N-acetylglucosamine-L-ala-D-glu-meso-2-6-diaminopimeloyl-D-ala-D-ala  (cytosol)
   Genes: mmp0403
   KEGG R05032

Genes: mmp1206, mmp0403, mmp1423